Lactobacillus reuteri strain TMW1.112 (Tjmoutinho/Lactobacillus): Anthocyanin biosynthesis
Organism: Limosilactobacillus reuteri
6 reactions and 1 gene.
The model file names no subsystems; reactions are grouped by the subsystem or pathway that their identifiers have in BiGG, VMH, KEGG or MetaCyc, so a group may be only a fragment of its pathway.

- 4-Coumaroyl-CoA + Pelargonin <=> CoA + Pelargonidin 3-O-beta-D-glucoside 5-O-(6-coumaroyl-beta-D-glucoside) in the cytosol. hydroxycinnamoyl-CoA:anthocyanidin 3,5-diglucoside 5-O-glucoside-6'''-O-hydroxycinnamoyltransferase (EC 2.3.1.153), encoded by 1598__SBML_DOT\SBML_DOT__peg_._150.
- Caffeoyl-CoA + Cyanin <=> CoA + Cyanidin 3-glucoside 5-caffeoylglucoside in the cytosol. hydroxycinnamoyl-CoA:anthocyanidin 3,5-diglucoside 5-O-glucoside-6'''-O-hydroxycinnamoyltransferase (EC 2.3.1.153), encoded by 1598__SBML_DOT\SBML_DOT__peg_._150.
- Caffeoyl-CoA + Delphin <=> CoA + Delphinidin 3-glucoside 5-caffoyl-glucoside in the cytosol. hydroxycinnamoyl-CoA:anthocyanidin 3,5-diglucoside 5-O-glucoside-6'''-O-hydroxycinnamoyltransferase (EC 2.3.1.153), encoded by 1598__SBML_DOT\SBML_DOT__peg_._150.
- 4-Coumaroyl-CoA + Delphin <=> CoA + Delphinidin 3-O-beta-D-glucoside 5-O-(6-coumaroyl-beta-D-glucoside) in the cytosol. hydroxycinnamoyl-CoA:anthocyanidin 3,5-diglucoside 5-O-glucoside-6'''-O-hydroxycinnamoyltransferase (EC 2.3.1.153), encoded by 1598__SBML_DOT\SBML_DOT__peg_._150.
- Caffeoyl-CoA + Pelargonin <=> CoA + Pelargonidin 3-glucoside 5-caffeoylglucoside in the cytosol. hydroxycinnamoyl-CoA:anthocyanidin 3,5-diglucoside 5-O-glucoside-6'''-O-hydroxycinnamoyltransferase (EC 2.3.1.153), encoded by 1598__SBML_DOT\SBML_DOT__peg_._150.
- 4-Coumaroyl-CoA + Cyanin <=> CoA + Cyanidin 3-O-beta-D-glucoside 5-O-(6-coumaroyl-beta-D-glucoside) in the cytosol. hydroxycinnamoyl-CoA:anthocyanidin 3,5-diglucoside 5-O-glucoside-6'''-O-hydroxycinnamoyltransferase (EC 2.3.1.153), encoded by 1598__SBML_DOT\SBML_DOT__peg_._150.